halo_metacyc_kegg (Halo-GEM): genome-scale metabolic model of an organism that the file does not name
Combined model from MetaCyc and KEGG draft models

The model has 2214 reactions, 2533 metabolites and 1326 genes. Metabolites by compartment: system 2533.

Subsystems (reactions, genes):
- Reactions with no subsystem: 643, 653
- Fatty acid biosynthesis: 39, 13
- palmitate biosynthesis II (bacteria and plant cytoplasm): 22, 6
- tRNA charging: 20, 21
- oleate beta-oxidation: 18, 16
- Folate biosynthesis: 16, 11
- mixed acid fermentation: 14, 18
- Amino sugar and nucleotide sugar metabolism: 14, 14
- Valine, leucine and isoleucine degradation: 14, 12
- heterolactic fermentation: 13, 16
- cob(II)yrinate a,c-diamide biosynthesis II (late cobalt incorporation): 13, 12
- Bifidobacterium shunt: 12, 16
- gluconeogenesis I: 12, 14
- Drug metabolism - other enzymes: 12, 8
- purine nucleobases degradation II (anaerobic): 11, 19
- superpathway of pyrimidine deoxyribonucleotides de novo biosynthesis (E. coli): 11, 9
- Propanoate metabolism: 11, 14
- gluconeogenesis II (Methanobacterium thermoautotrophicum): 10, 12
- folate transformations II (plants): 10, 13
- anhydromuropeptides recycling I: 10, 9
- 3-hydroxypropanoate/4-hydroxybutanate cycle: 10, 14
- L-histidine biosynthesis: 10, 10
- glycolysis III (from glucose): 10, 13
- glycolysis I (from glucose 6-phosphate): 10, 13
- 8-amino-7-oxononanoate biosynthesis I: 10, 7
- methylaspartate cycle: 10, 15
- partial TCA cycle (obligate autotrophs): 10, 15
- cob(II)yrinate a,c-diamide biosynthesis I (early cobalt insertion): 10, 8
- Fatty acid degradation: 10, 11
- Chloroalkane and chloroalkene degradation: 10, 7
- Metabolism of xenobiotics by cytochrome P450: 10, 5
- Calvin-Benson-Bassham cycle: 9, 7
- Rubisco shunt: 9, 9
- formaldehyde assimilation III (dihydroxyacetone cycle): 9, 9
- folate transformations III (E. coli): 9, 13
- TCA cycle V (2-oxoglutarate:ferredoxin oxidoreductase): 9, 11
- TCA cycle IV (2-oxoglutarate decarboxylase): 9, 11
- L-arginine biosynthesis II (acetyl cycle): 9, 13
- flavin biosynthesis I (bacteria and plants): 9, 8
- glycolysis II (from fructose 6-phosphate): 9, 11
- glycolysis IV (plant cytosol): 9, 10
- TCA cycle III (animals): 9, 16
- reductive TCA cycle I: 9, 12
- L-lysine biosynthesis I: 9, 10
- phenylacetate degradation I (aerobic): 9, 10
- palmitoleate biosynthesis I (from (5Z)-dodec-5-enoate): 9, 5
- Arginine and proline metabolism: 9, 7
- Cysteine and methionine metabolism: 9, 9
- Glycolysis / Gluconeogenesis: 9, 8
- Biotin metabolism: 9, 11
- UDP-N-acetylmuramoyl-pentapeptide biosynthesis I (meso-diaminopimelate containing): 8, 9
- gluconeogenesis III: 8, 10
- folate transformations I: 8, 14
- pyrimidine deoxyribonucleotides de novo biosynthesis I: 8, 8
- pyruvate fermentation to hexanol (engineered): 8, 7
- L-arginine biosynthesis III (via N-acetyl-L-citrulline): 8, 14
- methylerythritol phosphate pathway I: 8, 7
- L-glutamate degradation V (via hydroxyglutarate): 8, 13
- TCA cycle II (plants and fungi): 8, 12
- methylerythritol phosphate pathway II: 8, 7
- ubiquinol-8 biosynthesis (prokaryotic): 8, 7
- TCA cycle I (prokaryotic): 8, 12
- Pyrimidine metabolism: 8, 12
- Phenylalanine metabolism: 8, 19
- Ubiquinone and other terpenoid-quinone biosynthesis: 8, 7
- Drug metabolism - cytochrome P450: 8, 5
- UDP-N-acetylmuramoyl-pentapeptide biosynthesis III (meso-diaminopimelate containing): 7, 8
- UDP-N-acetylmuramoyl-pentapeptide biosynthesis II (lysine-containing): 7, 8
- tRNA-uridine 2-thiolation and selenation (bacteria): 7, 6
- formaldehyde assimilation II (assimilatory RuMP Cycle): 7, 6
- L-valine degradation I: 7, 14
- pyrimidine deoxyribonucleotides de novo biosynthesis III: 7, 7
- 3-hydroxypropanoate cycle: 7, 9
- flavin biosynthesis III (fungi): 7, 7
- superpathway of glucose and xylose degradation: 7, 9
- L-glutamine biosynthesis III: 7, 7
- anhydromuropeptides recycling II: 7, 7
- formaldehyde assimilation I (serine pathway): 7, 10
- ethylene biosynthesis V (engineered): 7, 7
- TCA cycle VI (Helicobacter): 7, 10
- pyridoxal 5'-phosphate biosynthesis I: 7, 8
- glycolysis V (Pyrococcus): 7, 9
- purine nucleobases degradation I (anaerobic): 7, 15
- myristate biosynthesis (mitochondria): 7, 3
- (8E,10E)-dodeca-8,10-dienol biosynthesis: 7, 9
- Fructose and mannose metabolism: 7, 7
- One carbon pool by folate: 7, 3
- Glycine, serine and threonine metabolism: 7, 12
- Nicotinate and nicotinamide metabolism: 7, 3
- Phenazine biosynthesis: 7, 0
- thiamine salvage IV (yeast): 6, 6
- (S)-lactate fermentation to propanoate, acetate and hydrogen: 6, 9
- inosine-5'-phosphate biosynthesis I: 6, 5
- superpathway of fermentation (Chlamydomonas reinhardtii): 6, 7
- glyoxylate cycle: 6, 6
- ppGpp metabolism: 6, 5
- L-lysine fermentation to acetate and butanoate: 6, 9
- L-tryptophan biosynthesis: 6, 10
- L-lysine degradation V: 6, 9
- L-leucine biosynthesis: 6, 7
- thiazole biosynthesis I (facultative anaerobic bacteria): 6, 4
- beta-alanine biosynthesis II: 6, 9
- glycerol degradation to butanol: 6, 8
- (5Z)-dodecenoate biosynthesis I: 6, 5
- UMP biosynthesis I: 6, 7
- tetrapyrrole biosynthesis I (from glutamate): 6, 6
- L-leucine degradation I: 6, 8
- L-citrulline biosynthesis: 6, 7
- lipid IVA biosynthesis (E. coli): 6, 6
- TCA cycle VII (acetate-producers): 6, 9
- reductive TCA cycle II: 6, 9
- C4 photosynthetic carbon assimilation cycle, PEPCK type: 6, 7
- L-isoleucine biosynthesis II: 6, 9
- myo-inositol degradation I: 6, 9
- L-lysine biosynthesis VI: 6, 6
- L-lysine biosynthesis II: 6, 6
- C4 photosynthetic carbon assimilation cycle, NAD-ME type: 6, 7
- purine ribonucleosides degradation: 6, 3
- octanoyl-[acyl-carrier protein] biosynthesis (mitochondria, yeast): 6, 3
- cis-genanyl-CoA degradation: 6, 12
- Starch and sucrose metabolism: 6, 6
- Glycerophospholipid metabolism: 6, 2
- Pentose phosphate pathway: 6, 8
- Phenylpropanoid biosynthesis: 6, 2
- Tyrosine metabolism: 6, 1
- Biosynthesis of unsaturated fatty acids: 6, 10
- NAD de novo biosynthesis I (from aspartate): 5, 5
- pentose phosphate pathway (non-oxidative branch): 5, 4
- incomplete reductive TCA cycle: 5, 8
- inosine-5'-phosphate biosynthesis III: 5, 5
- 5-aminoimidazole ribonucleotide biosynthesis I: 5, 5
- ethanolamine utilization: 5, 7
- (R)- and (S)-3-hydroxybutanoate biosynthesis (engineered): 5, 7
- gallate degradation III (anaerobic): 5, 7
- peptidoglycan maturation (meso-diaminopimelate containing): 5, 8
- molybdenum cofactor biosynthesis: 5, 8
- type I lipoteichoic acid biosynthesis (S. aureus): 5, 5
- adenosine nucleotides degradation I: 5, 7
- pyrimidine deoxyribonucleotides biosynthesis from CTP: 5, 5
- pyrimidine deoxyribonucleotides de novo biosynthesis IV: 5, 5
- pyrimidine deoxyribonucleotides de novo biosynthesis II: 5, 6
- L-arginine biosynthesis IV (archaebacteria): 5, 7
- ectoine biosynthesis: 5, 5
- 3-methylbutanol biosynthesis (engineered): 5, 6
- anaerobic energy metabolism (invertebrates, cytosol): 5, 9
- glyoxylate assimilation: 5, 6
- flavin biosynthesis II (archaea): 5, 5
- Entner-Doudoroff pathway I: 5, 7
- crotonate fermentation (to acetate and cyclohexane carboxylate): 5, 8
- L-arginine degradation II (AST pathway): 5, 6
- UDP-N-acetyl-D-glucosamine biosynthesis I: 5, 5
- (5Z)-dodecenoate biosynthesis II: 5, 5
- thiazole biosynthesis II (aerobic bacteria): 5, 5
- UMP biosynthesis II: 5, 6
- UMP biosynthesis III: 5, 6
- ADP-L-glycero-beta-D-manno-heptose biosynthesis: 5, 4
- fatty acid salvage: 5, 4
- Entner-Doudoroff pathway II (non-phosphorylative): 5, 9
- L-methionine biosynthesis I: 5, 5
- 1-butanol autotrophic biosynthesis (engineered): 5, 8
- Entner-Doudoroff pathway III (semi-phosphorylative): 5, 8
- S-methyl-5-thio-alpha-D-ribose 1-phosphate degradation I: 5, 4
- L-isoleucine biosynthesis I (from threonine): 5, 8
- L-isoleucine degradation I: 5, 12
- chorismate biosynthesis from 3-dehydroquinate: 5, 5
- ubiquinol-8 biosynthesis (eukaryotic): 5, 5
- L-lysine biosynthesis III: 5, 5
- anaerobic energy metabolism (invertebrates, mitochondrial): 5, 11
- L-ornithine biosynthesis I: 5, 8
- adenosine nucleotides degradation II: 5, 7
- androstenedione degradation: 5, 4
- 1,3-propanediol biosynthesis (engineered): 5, 6
- cis-vaccenate biosynthesis: 5, 5
- Tryptophan metabolism: 5, 5
- Glutathione metabolism: 5, 5
- Selenocompound metabolism: 5, 3
- Aminobenzoate degradation: 5, 5
- alpha-Linolenic acid metabolism: 5, 4
- 4-amino-2-methyl-5-phosphomethylpyrimidine biosynthesis: 4, 9
- thiamine formation from pyrithiamine and oxythiamine (yeast): 4, 5
- 2-amino-3-carboxymuconate semialdehyde degradation to 2-hydroxypentadienoate: 4, 4
- 2-amino-3-carboxymuconate semialdehyde degradation to glutaryl-CoA: 4, 4
- GDP-mannose biosynthesis: 4, 4
- L-ascorbate biosynthesis I (L-galactose pathway): 4, 3
- queuosine biosynthesis I (de novo): 4, 4
- superpathway of 5-aminoimidazole ribonucleotide biosynthesis: 4, 4
- 5-aminoimidazole ribonucleotide biosynthesis II: 4, 4
- chitin degradation to ethanol: 4, 4
- acetylene degradation (anaerobic): 4, 5
- reductive acetyl coenzyme A pathway I (homoacetogenic bacteria): 4, 5
- inosine-5'-phosphate biosynthesis II: 4, 3
- L-arabinose degradation IV: 4, 4
- D-xylose degradation IV: 4, 4
- chitin derivatives degradation: 4, 4
- L-ornithine biosynthesis II: 4, 4
- GABA shunt: 4, 5
- L-arginine degradation IX (arginine:pyruvate transaminase pathway): 4, 5
- pyruvate fermentation to butanoate: 4, 6
- L-valine biosynthesis: 4, 7
- L-glutamate degradation IV: 4, 5
- dTDP-4-O-demethyl-beta-L-noviose biosynthesis: 4, 5
- L-tryptophan degradation XI (mammalian, via kynurenine): 4, 3
- coenzyme A biosynthesis I (prokaryotic): 4, 3
- pyruvate fermentation to butanol I: 4, 6
- guanosine ribonucleotides de novo biosynthesis: 4, 5
- inosine 5'-phosphate degradation: 4, 7
- pyrimidine deoxyribonucleotide phosphorylation: 4, 4
- nicotine degradation II (pyrrolidine pathway): 4, 4
- pyruvate fermentation to butanol II (engineered): 4, 6
- L-histidine degradation III: 4, 5
- L-histidine degradation I: 4, 4
- L-arginine biosynthesis I (via L-ornithine): 4, 6
- putrescine degradation II: 4, 5
- ectoine degradation: 4, 4
- norspermidine biosynthesis: 4, 4
- L-lysine degradation II (L-pipecolate pathway): 4, 7
- 2-methylcitrate cycle II: 4, 4
- 2-methylcitrate cycle I: 4, 4
- bisucaberin biosynthesis: 4, 2
- 3,8-divinyl-chlorophyllide a biosynthesis I (aerobic, light-dependent): 4, 4
- 3,8-divinyl-chlorophyllide a biosynthesis III (aerobic, light independent): 4, 4
- superpathway of heme b biosynthesis from uroporphyrinogen-III: 4, 4
- heme b biosynthesis I (aerobic): 4, 4
- propanoyl-CoA degradation II: 4, 7
- sucrose biosynthesis I (from photosynthesis): 4, 6
- ethylmalonyl-CoA pathway: 4, 8
- acetyl-CoA fermentation to butanoate II: 4, 9
- UDP-N-acetyl-D-glucosamine biosynthesis II: 4, 5
- toxoflavin biosynthesis: 4, 5
- dTDP-L-rhamnose biosynthesis: 4, 5
- L-tyrosine degradation I: 4, 4
- purine deoxyribonucleosides salvage: 4, 3
- 2-nitrobenzoate degradation I: 4, 4
- CMP-3-deoxy-D-manno-octulosonate biosynthesis: 4, 4
- L-Ndelta-acetylornithine biosynthesis: 4, 5
- detoxification of reactive carbonyls in chloroplasts: 4, 2
- purine deoxyribonucleosides degradation I: 4, 2
- glycolate and glyoxylate degradation I: 4, 7
- L-methionine biosynthesis II (plants): 4, 3
- glycine betaine degradation I: 4, 6
- D-xylose degradation V: 4, 4
- L-isoleucine biosynthesis IV: 4, 7
- L-isoleucine biosynthesis III: 4, 7
- siroheme biosynthesis: 4, 2
- photosynthetic 3-hydroxybutanoate biosynthesis (engineered): 4, 7
- 4-oxopentanoate degradation: 4, 3
- adenine and adenosine salvage III: 4, 3
- NAD/NADP-NADH/NADPH cytosolic interconversion (yeast): 4, 5
- sucrose degradation IV (sucrose phosphorylase): 4, 6
- sucrose biosynthesis II: 4, 6
- sucrose degradation II (sucrose synthase): 4, 6
- L-lysine degradation I: 4, 10
- pyridine nucleotide cycling (plants): 4, 5
- sucrose degradation III (sucrose invertase): 4, 5
- pyridoxal 5'-phosphate salvage II (plants): 4, 5
- oleate biosynthesis IV (anaerobic): 4, 2
- fatty acid elongation -- saturated: 4, 4
- benzoyl-CoA degradation III (anaerobic): 4, 7
- NAD salvage pathway II (PNC IV cycle): 4, 5
- L-phenylalanine degradation IV (mammalian, via side chain): 4, 9
- guanosine nucleotides degradation III: 4, 8
- bile acids degradation: 4, 3
- Pantothenate and CoA biosynthesis: 4, 6
- Pyruvate metabolism: 4, 5
- Methane metabolism: 4, 5
- Steroid hormone biosynthesis: 4, 1
- Biosynthesis of 12-, 14- and 16-membered macrolides: 4, 1
- Thiamine metabolism: 4, 5
- Sulfur metabolism: 4, 7
- Indole alkaloid biosynthesis: 4, 0
- Isoquinoline alkaloid biosynthesis: 4, 0
- 2-aminophenol degradation: 3, 3
- NAD biosynthesis from 2-amino-3-carboxymuconate semialdehyde: 3, 3
- nicotine biosynthesis: 3, 3
- superpathway of nicotine biosynthesis: 3, 3
- pentose phosphate pathway (partial): 3, 2
- queuosine biosynthesis III (queuosine salvage): 3, 3
- bacterial bioluminescence: 3, 2
- ethanol degradation II: 3, 3
- 5-(methoxycarbonylmethoxy)uridine biosynthesis: 3, 3
- adenosylcobinamide-GDP biosynthesis from cobyrinate a,c-diamide: 3, 4
- prodigiosin biosynthesis: 3, 1
- adenosine ribonucleotides de novo biosynthesis: 3, 3
- L-ornithine degradation II (Stickland reaction): 3, 3
- L-cysteine biosynthesis VII (from S-sulfo-L-cysteine): 3, 3
- photorespiration: 3, 12
- L-arginine degradation VIII (arginine oxidase pathway): 3, 4
- pyruvate fermentation to acetate II: 3, 6
- pyruvate fermentation to isobutanol (engineered): 3, 6
- stellatic acid biosynthesis: 3, 1
- L-serine biosynthesis I: 3, 3
- cardiolipin biosynthesis I: 3, 4
- CDP-diacylglycerol biosynthesis II: 3, 3
- CDP-diacylglycerol biosynthesis III: 3, 3
- CDP-diacylglycerol biosynthesis I: 3, 3
- coenzyme A biosynthesis II (eukaryotic): 3, 3
- L-tryptophan degradation to 2-amino-3-carboxymuconate semialdehyde: 3, 3
- L-histidine degradation VI: 3, 3
- L-histidine degradation II: 3, 3
- urea cycle: 3, 3
- UTP and CTP de novo biosynthesis: 3, 4
- L-lysine biosynthesis V: 3, 6
- 2-deoxy-alpha-D-ribose 1-phosphate degradation: 3, 3
- urate conversion to allantoin III: 3, 4
- N-acetyl-D-galactosamine degradation: 3, 3
- D-galactosamine and N-acetyl-D-galactosamine degradation: 3, 3
- adenine salvage: 3, 3
- uracil degradation I (reductive): 3, 4
- 2-aminoethylphosphonate degradation I: 3, 3
- glutaryl-CoA degradation: 3, 5
- pyruvate fermentation to acetone: 3, 5
- ketolysis: 3, 6
- ketogenesis: 3, 5
- CDP-4-dehydro-3,6-dideoxy-D-glucose biosynthesis: 3, 4
- tetrahydrofolate biosynthesis: 3, 3
- guanosine deoxyribonucleotides de novo biosynthesis II: 3, 5
- CMP-8-amino-3,8-dideoxy-D-manno-octulosonate biosynthesis: 3, 3
- (S)-propane-1,2-diol degradation: 3, 4
- L-threonine degradation I: 3, 4
- NAD/NADH phosphorylation and dephosphorylation: 3, 4
- L-proline biosynthesis I (from L-glutamate): 3, 3
- thiamine salvage II: 3, 4
- purine deoxyribonucleosides degradation II: 3, 2
- D-glucarate degradation I: 3, 5
- D-galactarate degradation I: 3, 5
- 2-hydroxypenta-2,4-dienoate degradation: 3, 3
- reactive oxygen species degradation: 3, 5
- superpathway of glyoxylate cycle and fatty acid degradation: 3, 4
- D-xylose degradation III: 3, 3
- L-proline biosynthesis II (from arginine): 3, 3
- factor 430 biosynthesis: 3, 2
- 3,8-divinyl-chlorophyllide a biosynthesis II (anaerobic): 3, 4
- jasmonic acid biosynthesis: 3, 1
- L-methionine biosynthesis IV (archaea): 3, 3
- dipicolinate biosynthesis: 3, 3
- L-homoserine biosynthesis: 3, 3
- prenylated FMNH2 biosynthesis: 3, 3
- formaldehyde oxidation VII (THF pathway): 3, 5
- phosphopantothenate biosynthesis I: 3, 3
- thymine degradation: 3, 4
- dTDP-L-daunosamine biosynthesis: 3, 4
- putrescine biosynthesis II: 3, 4
- L-arginine degradation IV (arginine decarboxylase/agmatine deiminase pathway): 3, 4
- streptomycin biosynthesis: 3, 4
- tetrapyrrole biosynthesis II (from glycine): 3, 3
- formaldehyde oxidation II (glutathione-dependent): 3, 2
- benzoyl-CoA degradation I (aerobic): 3, 3
- L-tyrosine biosynthesis I: 3, 3
- sucrose degradation V (sucrose alpha-glucosidase): 3, 3
- L-phenylalanine biosynthesis I: 3, 5
- nucleoside and nucleotide degradation (archaea): 3, 2
- glucose and glucose-1-phosphate degradation: 3, 4
- 4-hydroxyphenylacetate degradation: 3, 4
- nicotine degradation I (pyridine pathway): 3, 5
- ethanol degradation IV: 3, 3
- L-lysine degradation X: 3, 9
- heme b biosynthesis II (oxygen-independent): 3, 4
- biotin biosynthesis from 8-amino-7-oxononanoate I: 3, 3
- L-alanine degradation II (to D-lactate): 3, 4
- 2-oxoglutarate decarboxylation to succinyl-CoA: 3, 4
- aerobic respiration III (alternative oxidase pathway): 3, 9
- S-adenosyl-L-methionine cycle I: 3, 3
- UDP-N-acetyl-D-galactosamine biosynthesis II: 3, 4
- 2-oxoisovalerate decarboxylation to isobutanoyl-CoA: 3, 5
- glycine cleavage: 3, 3
- 4-aminobutanoate degradation V: 3, 7
- Fe(II) oxidation: 3, 13
- aerobic respiration I (cytochrome c): 3, 14
- aerobic respiration II (cytochrome c) (yeast): 3, 13
- fatty acid biosynthesis initiation (mitochondria): 3, 8
- fatty acid biosynthesis initiation (bacteria and plants): 3, 4
- 5,6-dimethylbenzimidazole biosynthesis I (aerobic): 3, 3
- C4 photosynthetic carbon assimilation cycle, NADP-ME type: 3, 3
- adenosine deoxyribonucleotides de novo biosynthesis II: 3, 4
- lipoate biosynthesis and incorporation IV (yeast): 3, 1
- biotin-carboxyl carrier protein assembly: 3, 4
- biotin biosynthesis from 8-amino-7-oxononanoate II: 3, 3
- pyruvate decarboxylation to acetyl CoA: 3, 6
- pyruvate fermentation to propanoate I: 3, 5
- L-citrulline degradation: 3, 3
- guanosine nucleotides degradation II: 3, 7
- fermentation to 2-methylbutanoate: 3, 9
- NAD salvage pathway I (PNC VI cycle): 3, 4
- coenzyme B biosynthesis: 3, 1
- Spodoptera littoralis pheromone biosynthesis: 3, 8
- noradrenaline and adrenaline degradation: 3, 6
- betacyanin biosynthesis: 3, 0
- betaxanthin biosynthesis (via dopaxanthin): 3, 0
- Citrate cycle (TCA cycle): 3, 3
- Nitrogen metabolism: 3, 6
- Galactose metabolism: 3, 4
- Arachidonic acid metabolism: 3, 2
- Lysine biosynthesis: 3, 2
- Lysine degradation: 3, 3
- Toluene degradation: 3, 2
- Valine, leucine and isoleucine biosynthesis: 3, 3
- Chlorocyclohexane and chlorobenzene degradation: 3, 2
- Benzoate degradation: 3, 6
- Porphyrin and chlorophyll metabolism: 3, 4
- Glycosaminoglycan degradation: 3, 1
- Nitrotoluene degradation: 3, 2
- Biosynthesis of type II polyketide products: 3, 1
- Polyketide sugar unit biosynthesis: 3, 2
- hydroxymethylpyrimidine salvage: 2, 4
- 4-amino-2-methyl-5-diphosphomethylpyrimidine biosynthesis: 2, 5
- glutathione degradation (DUG pathway - yeast): 2, 5
- gamma-glutamyl cycle: 2, 6
- glycerol degradation I: 2, 2
- glycerophosphodiester degradation: 2, 2
- beta-(1,4)-mannan degradation: 2, 2
- 1,5-anhydrofructose degradation: 2, 3
- beta-1,4-D-mannosyl-N-acetyl-D-glucosamine degradation: 2, 2
- Methanobacterium thermoautotrophicum biosynthetic metabolism: 2, 2
- L-selenocysteine biosynthesis II (archaea and eukaryotes): 2, 2
- L-selenocysteine biosynthesis I (bacteria): 2, 2
- syringate degradation: 2, 2
- methylgallate degradation: 2, 2
- protocatechuate degradation I (meta-cleavage pathway): 2, 2
- pyruvate fermentation to ethanol III: 2, 2
- pyruvate fermentation to ethanol I: 2, 2
- ethanol degradation I: 2, 2
- superpathway of adenosylcobalamin salvage from cobinamide II: 2, 2
- glycolate and glyoxylate degradation II: 2, 4
- 1,2-propanediol biosynthesis from lactate (engineered): 2, 1
- tRNA-uridine 2-thiolation (yeast mitochondria): 2, 2
- proline to cytochrome bo oxidase electron transfer: 2, 6
- acetate and ATP formation from acetyl-CoA I: 2, 3
- methanogenesis from acetate: 2, 3
- pyruvate fermentation to acetate IV: 2, 3
- trans, trans-farnesyl diphosphate biosynthesis: 2, 1
- methyl phomopsenoate biosynthesis: 2, 1
- all-trans-farnesol biosynthesis: 2, 1
- bisabolene biosynthesis (engineered): 2, 1
- 4-aminobutanoate degradation IV: 2, 2
- 4-aminobutanoate degradation I: 2, 3
- L-cysteine biosynthesis IX (Trichomonas vaginalis): 2, 2
- L-tryptophan degradation I (via anthranilate): 2, 2
- D-sorbitol degradation I: 2, 2
- Kdo transfer to lipid IVA I (E. coli): 2, 1
- glyphosate degradation III: 2, 2
- (aminomethyl)phosphonate degradation: 2, 2
- nicotine degradation IV: 2, 2
- S-methyl-5'-thioadenosine degradation I: 2, 2
- nitric oxide biosynthesis II (mammals): 2, 2
- superpathway of L-aspartate and L-asparagine biosynthesis: 2, 3
- L-asparagine degradation III (mammalian): 2, 4
- N-end rule pathway II (prokaryotic): 2, 1
- rhizobactin 1021 biosynthesis: 2, 2
- baumannoferrin biosynthesis: 2, 2
- 4-hydroxy-2(1H)-quinolone biosynthesis: 2, 5
- L-lysine biosynthesis IV: 2, 5
- L-lysine degradation XI (mammalian): 2, 5
- methylglyoxal degradation I: 2, 3
- phenazine-1-carboxylate biosynthesis: 2, 1
- xylitol degradation: 2, 2
- 10,13-epoxy-11-methyl-octadecadienoate biosynthesis: 2, 2
- 4-nitrophenol degradation II: 2, 2
- arabidopyrone biosynthesis: 2, 1
- L-alanine degradation I: 2, 4
- urate conversion to allantoin I: 2, 2
- urate conversion to allantoin II: 2, 2
- glucosylglycerol biosynthesis: 2, 3
- adenine and adenosine salvage I: 2, 2
- L-threonine biosynthesis: 2, 2
- 2-deoxy-D-ribose degradation II: 2, 5
- methyl tert-butyl ether degradation: 2, 4
- 2-methylpropene degradation: 2, 4
- isopropanol biosynthesis (engineered): 2, 4
- polyhydroxybutanoate biosynthesis: 2, 5
- acetoacetate degradation (to acetyl CoA): 2, 5
- curcumin degradation: 2, 2
- cardiolipin biosynthesis II: 2, 2
- cardiolipin biosynthesis III: 2, 2
- phosphatidylglycerol biosynthesis I (plastidic): 2, 2
- phosphatidylglycerol biosynthesis II (non-plastidic): 2, 2
- 8-amino-7-oxononanoate biosynthesis III: 2, 1
- UDP-N-acetyl-D-galactosamine biosynthesis III: 2, 3
- CMP-legionaminate biosynthesis I: 2, 2
- flavin biosynthesis IV (mammalian): 2, 1
- preQ0 biosynthesis: 2, 2
- lyngbyatoxin biosynthesis: 2, 1
- 6-gingerol analog biosynthesis (engineered): 2, 2
- octane oxidation: 2, 2
- peptidoglycan biosynthesis I (meso-diaminopimelate containing): 2, 2
- GDP-D-glycero-alpha-D-manno-heptose biosynthesis: 2, 2
- guanosine deoxyribonucleotides de novo biosynthesis I: 2, 5
- xanthine and xanthosine salvage: 2, 2
- 6-hydroxymethyl-dihydropterin diphosphate biosynthesis IV (Plasmodium): 2, 2
- 6-hydroxymethyl-dihydropterin diphosphate biosynthesis I: 2, 2
- L-methionine salvage from L-homocysteine: 2, 2
- glutathione biosynthesis: 2, 2
- trehalose degradation I (low osmolarity): 2, 3
- CMP phosphorylation: 2, 3
- L-threonine degradation IV: 2, 2
- UTP and CTP dephosphorylation I: 2, 4
- N-end rule pathway I (prokaryotic): 2, 1
- felinine and 3-methyl-3-sulfanylbutan-1-ol biosynthesis: 2, 1
- glutathione-mediated detoxification I: 2, 1
- D-serine degradation: 2, 1
- L-tryptophan degradation II (via pyruvate): 2, 1
- L-cysteine degradation II: 2, 1
- L-serine degradation: 2, 1
- 2-deoxy-D-ribose degradation I: 2, 2
- choline degradation I: 2, 3
- glycine betaine biosynthesis I (Gram-negative bacteria): 2, 3
- assimilatory sulfate reduction III: 2, 5
- assimilatory sulfate reduction II: 2, 5
- sulfate activation for sulfonation: 2, 4
- superoxide radicals degradation: 2, 4
- 3,6-anhydro-alpha-L-galactopyranose degradation: 2, 2
- 4-deoxy-L-threo-hex-4-enopyranuronate degradation: 2, 2
- D-fructuronate degradation: 2, 2
- Entner-Doudoroff shunt: 2, 2
- 4-aminobenzoate biosynthesis: 2, 2
- ethylene biosynthesis II (microbes): 2, 2
- L-proline degradation: 2, 2
- L-arginine degradation I (arginase pathway): 2, 3
- 5-oxo-L-proline metabolism: 2, 4
- L-proline biosynthesis III (from L-ornithine): 2, 2
- L-arginine degradation VI (arginase 2 pathway): 2, 2
- acrylate degradation: 2, 4
- trans-zeatin biosynthesis: 2, 1
- quinate degradation I: 2, 2
- L-methionine biosynthesis III: 2, 2
- 3-dehydroquinate biosynthesis II (archaea): 2, 2
- grixazone biosynthesis: 2, 2
- spermidine biosynthesis II: 2, 2
- limonene degradation IV (anaerobic): 2, 2
- guanine and guanosine salvage: 2, 2
- di-trans,poly-cis-undecaprenyl phosphate biosynthesis: 2, 2
- poly(3-O-beta-D-glucopyranosyl-N-acetylgalactosamine 1-phosphate) wall teichoic acid biosynthesis: 2, 2
- poly(glycerol phosphate) wall teichoic acid biosynthesis: 2, 2
- UDP-N-acetyl-alpha-D-mannosaminouronate biosynthesis: 2, 2
- 3-dehydroquinate biosynthesis I: 2, 3
- formate assimilation into 5,10-methylenetetrahydrofolate: 2, 2
- tetrahydrofolate salvage from 5,10-methenyltetrahydrofolate: 2, 3
- L-threonine degradation V: 2, 2
- glutaminyl-tRNAgln biosynthesis via transamidation: 2, 2
- S-adenosyl-L-methionine cycle II: 2, 2
- dTDP-D-ravidosamine and dTDP-4-acetyl-D-ravidosamine biosynthesis: 2, 2
- dTDP-beta-L-digitoxose biosynthesis: 2, 2
- dTDP-D-forosamine biosynthesis: 2, 2
- dTDP-D-olivose, dTDP-D-oliose and dTDP-D-mycarose biosynthesis: 2, 2
- dTDP-L-olivose biosynthesis: 2, 2
- dTDP-L-megosamine biosynthesis: 2, 2
- dTDP-beta-L-4-epi-vancosamine biosynthesis: 2, 2
- dTDP-N-acetylthomosamine biosynthesis: 2, 2
- dTDP-D-desosamine biosynthesis: 2, 2
- dTDP-L-mycarose biosynthesis: 2, 2
- dTDP-6-deoxy-alpha-D-allose biosynthesis: 2, 2
- dTDP-alpha-D-mycaminose biosynthesis: 2, 2
- dTDP-3-acetamido-3,6-dideoxy-alpha-D-glucose biosynthesis: 2, 2
- dTDP-N-acetylviosamine biosynthesis: 2, 2
- dTDP-D-beta-fucofuranose biosynthesis: 2, 2
- dTDP-3-acetamido-alpha-D-fucose biosynthesis: 2, 2
- NAD phosphorylation and dephosphorylation: 2, 3
- NAD phosphorylation and transhydrogenation: 2, 3
- NAD/NADP-NADH/NADPH mitochondrial interconversion (yeast): 2, 2
- putrescine biosynthesis I: 2, 2
- L-arginine degradation III (arginine decarboxylase/agmatinase pathway): 2, 2
- myo-, chiro- and scyllo-inositol degradation: 2, 1
- putrescine degradation V: 2, 5
- gentisate degradation I: 2, 2
- 5-nitroanthranilate degradation: 2, 2
- nicotinate degradation III: 2, 2
- adenine and adenosine salvage V: 2, 2
- formaldehyde oxidation I: 2, 3
- L-cysteine biosynthesis I: 2, 2
- glycogen degradation II: 2, 3
- chitin biosynthesis: 2, 4
- glycogen biosynthesis III (from alpha-maltose 1-phosphate): 2, 4
- starch biosynthesis: 2, 4
- UDP-alpha-D-glucose biosynthesis I: 2, 3
- trehalose degradation V: 2, 3
- GDP-glucose biosynthesis: 2, 3
- glycogen degradation I: 2, 3
- L-homocysteine biosynthesis: 2, 3
- 2-chloroacrylate degradation I: 2, 2
- salinosporamide A biosynthesis: 2, 2
- L-phenylalanine biosynthesis II: 2, 1
- 4-aminobutanoate degradation II: 2, 4
- N6-L-threonylcarbamoyladenosine37-modified tRNA biosynthesis: 2, 4
- L-alanine biosynthesis I: 2, 2
- creatinine degradation I: 2, 4
- creatinine degradation II: 2, 4
- proline betaine degradation: 2, 3